Thiamine metabolism in Microbacterium sp. Leaf179
Subsystem of Microbacterium sp. Leaf179 (dtriadis/ModelSEEDpy), a genome-scale metabolic model of Microbacterium sp. Leaf179. It holds 8 reactions and 6 genes.
The model file names no subsystems; reactions are grouped by the subsystem or pathway that their identifiers have in BiGG, VMH, KEGG or MetaCyc, so a group may be only a fragment of its pathway.

1. Thiamin hydrolase (rxn01537_c0), EC 3.5.99.2
   H2O + Thiamin => H+ + Toxopyrimidine + 4-Methyl-5--2-hydroxyethyl-thiazole  (cytosol)
   Genes: ASF96_RS16040

2. ATP:4-amino-5-hydroxymethyl-2-methylpyrimidine 5-phosphotransferase (rxn02484_c0), EC 2.7.1.49
   ATP + Toxopyrimidine => ADP + H+ + 4-Amino-5-phosphomethyl-2-methylpyrimidine  (cytosol)
   Genes: ASF96_RS16040

3. ATP:4-amino-2-methyl-5-phosphomethylpyrimidine phosphotransferase (rxn03108_c0), EC 2.7.4.7
   ATP + H+ + 4-Amino-5-phosphomethyl-2-methylpyrimidine => ADP + 4-Amino-2-methyl-5-diphosphomethylpyrimidine  (cytosol)
   Genes: ASF96_RS16040

4. 2-methyl-4-amino-5-hydroxymethylpyrimidine-diphosphate:4-methyl-5-(2-phosphoethyl)-thiazole 2-methyl-4-aminopyridine-5-methenyltransferase (rxn02305_c0), EC 2.5.1.3
   4-Methyl-5--2-phosphoethyl-thiazole + 4-Amino-2-methyl-5-diphosphomethylpyrimidine => PPi + Thiamine phosphate  (cytosol)
   Genes: ASF96_RS16045

5. ATP:thiamin-phosphate phosphotransferase (rxn00438_c0), EC 2.7.4.16
   ATP + H+ + Thiamine phosphate => ADP + TPP  (cytosol)
   Genes: ASF96_RS12550

6. thiamine-phosphate diphosphorylase (rxn23042_c0), EC 2.5.1.3
   2 H+ + 4-Amino-2-methyl-5-diphosphomethylpyrimidine + 2-(2-Carboxy-4-methylthiazol-5-yl)ethyl phosphate => CO2 + PPi + Thiamine phosphate  (cytosol)
   Genes: ASF96_RS16045

7. ATP:4-methyl-5-(2-hydroxyethyl)-thiazole 2-phosphotransferase (rxn03075_c0), EC 2.7.1.50
   ATP + 4-Methyl-5--2-hydroxyethyl-thiazole => ADP + H+ + 4-Methyl-5--2-phosphoethyl-thiazole  (cytosol)
   Genes: ASF96_RS16050

8. 1-Deoxy-D-xylulose-5-phosphate pyruvate-lyase (carboxylating) (rxn03909_c0), EC 2.2.1.7
   Pyruvate + H+ + Glyceraldehyde3-phosphate => CO2 + 1-deoxy-D-xylulose5-phosphate  (cytosol)
   Genes: ASF96_RS14500 or ASF96_RS14515

Genes: ASF96_RS16045, ASF96_RS16040, ASF96_RS14500, ASF96_RS14515, ASF96_RS16050, ASF96_RS12550